A KEGG organism pathway
Organism: Methanobacterium sp. ERen5 (Prokaryotes > Archaea > Methanobacteriota > Methanobacterium)
The steps and any description are KEGG's general ones. This genome's genes are matched to them by orthology.

Reactions:
* Acetyl-CoA => Acetoacetyl-CoA. 2 Acetyl-CoA <=> CoA + Acetoacetyl-CoA (R00238, EC 2.3.1.9). Catalysed by acetyl-CoA C-acetyltransferase: NKF70_13640.
* 2-Phosphoglycolate => Glycolate. 2-Phosphoglycolate + H2O <=> Glycolate + Orthophosphate (R01334, EC 3.1.3.18). Catalysed by phosphoglycolate phosphatase: NKF70_08800.
* Hydrogen peroxide => Oxygen. 2 Hydrogen peroxide <=> Oxygen + 2 H2O (R00009, EC 1.11.1.6). Catalysed by catalase: NKF70_13920.
* Glyoxylate + L-Glutamate => 2-Oxoglutarate + Glycine. Glycine + 2-Oxoglutarate <=> Glyoxylate + L-Glutamate (R00372, EC 2.6.1.-). Catalysed by 2-aminoadipate transaminase: NKF70_03100.
* Glyoxylate => Glycine. L-Alanine + Glyoxylate <=> Pyruvate + Glycine (R00369, EC 2.6.1.-). Catalysed by 2-aminoadipate transaminase: NKF70_03100.
* Glycine => L-Serine. 5,10-Methylenetetrahydrofolate + Glycine + H2O <=> Tetrahydrofolate + L-Serine (R00945, EC 2.1.2.1). Catalysed by glycine hydroxymethyltransferase: NKF70_06245, NKF70_14435.
* Glycine => Ammonia. Glycine + Tetrahydrofolate + NAD+ <=> 5,10-Methylenetetrahydrofolate + Ammonia + CO2 + NADH + H+ (R01221, EC 1.4.1.27). Catalysed by dihydrolipoyl dehydrogenase: NKF70_09835.
* (S)-Malate <=> Oxaloacetate. (S)-Malate + NAD+ <=> Oxaloacetate + NADH + H+ (R00342, EC 1.1.1.37). Catalysed by malate dehydrogenase: NKF70_03795.
* L-Glutamate => L-Glutamine. ATP + L-Glutamate + Ammonia <=> ADP + Orthophosphate + L-Glutamine (R00253, EC 6.3.1.2). Catalysed by glutamine synthetase: NKF70_10890.
* Acetate => Acetyl-CoA. ATP + Acetate + CoA <=> AMP + Diphosphate + Acetyl-CoA (R00235, EC 6.2.1.1). Catalysed by acetyl-CoA synthetase: NKF70_07590, acs (NKF70_10695), acs (NKF70_11690).

The pathway described above: Glyoxylate and dicarboxylate metabolism - Methanobacterium sp. ERen5
KEGG pathway meer00630
Class: Metabolism > Carbohydrate metabolism
